Galactose metabolism in Actinobacillus pleuropneumoniae L20
Subsystem of AGORA2 Actinobacillus pleuropneumoniae L20, a genome-scale metabolic model of Actinobacillus pleuropneumoniae L20, version 2.01. It holds 7 reactions and 6 genes.

- 2-Dehydro-3-deoxy-D-galactonate 6-phosphate ⇌ Glyceraldehyde 3-phosphate + Pyruvate in the cytosol. 2-dehydro-3-deoxy-6-phosphogalactonate aldolase (EC 4.1.2.21), encoded by g.1403.peg.948.
- H2O + Lactose → D-Galactose + D-glucose in the cytosol. b-galactosidase (EC 3.2.1.23), encoded by ((g.1403.peg.485)) or ((g.1403.peg.485)).
- ATP + D-Galactose → ADP + D-galactopyranose 1-phosphate + H+ in the cytosol. Galactokinase (EC 2.7.1.6), encoded by g.1403.peg.52.
- D-galactopyranose 1-phosphate + H+ + UTP ⇌ Diphosphate + UDP-D-galactose(2-) in the cytosol. Galactose-1-Phosphate Uridylyltransferase (EC 2.7.7.10, 2.7.7.64), encoded by g.1403.peg.56.
- UDPglucose ⇌ UDP-D-galactose(2-) in the cytosol. UDPglucose 4-Epimerase (EC 5.1.3.2), encoded by g.1403.peg.340.
- D-galactopyranose 1-phosphate + UDPglucose ⇌ D-Glucose 1-phosphate + UDP-D-galactose(2-) in the cytosol. UDPglucose-Hexose-1-Phosphate Uridylyltransferase (EC 2.7.7.12), no gene assigned.
- D-Glucose 1-phosphate + H+ + UTP ⇌ Diphosphate + UDPglucose in the cytosol. UTP-Glucose-1-Phosphate Uridylyltransferase (EC 2.7.7.9), encoded by g.1403.peg.1070.

Genes: g.1403.peg.948, g.1403.peg.52, g.1403.peg.56, g.1403.peg.1070, g.1403.peg.485, g.1403.peg.340